Path2Models BMID000000142281: Lysine biosynthesis
Organism: Burkholderia cepacia GG4
16 reactions and 21 genes.
The model assigns no subsystems; reactions are grouped by the KEGG pathway of their KEGG reaction, so a group may be only a fragment of its pathway. Arrows are two-way because the pipeline did not curate directions.

reaction | equation | compartment | EC | gene rule | PMID
ATP:L-aspartate 4-phosphotransferase | ATP + L-aspartate(1-) <-> 4-phosphonato-L-aspartic acid(2-) + ADP | intracellular | 2.7.2.4 | GEM_1355 | -
L-Aspartate-4-semialdehyde:NADP+ oxidoreductase (phosphorylating) | H(+) + 4-phosphonato-L-aspartic acid(2-) + NADPH <-> L-aspartate 4-semialdehyde + NADP(+) + phosphate | intracellular | 1.2.1.11 | GEM_4807 | -
L-Homoserine:NAD+ oxidoreductase | H(+) + NADH(2-) + L-aspartate 4-semialdehyde <-> L-homoserine zwitterion + NAD(+) | intracellular | 1.1.1.3 | GEM_1570 | -
L-homoserine:NADP+ oxidoreductase | H(+) + L-aspartate 4-semialdehyde + NADPH <-> L-homoserine zwitterion + NADP(+) | intracellular | 1.1.1.3 | GEM_1570 | -
2,3,4,5-Tetrahydrodipicolinate:NADP+ oxidoreductase | H(+) + NADPH + (S)-2,3-dihydrodipicolinate <-> (S)-2,3,4,5-tetrahydrodipicolinate(2-) + NADP(+) | intracellular | 1.3.1.26 | GEM_2870 | -
2,3,4,5-Tetrahydrodipicolinate:NAD+ oxidoreductase | H(+) + NADH(2-) + (S)-2,3-dihydrodipicolinate <-> (S)-2,3,4,5-tetrahydrodipicolinate(2-) + NAD(+) | intracellular | 1.3.1.26 | GEM_2870 | -
Succinyl-CoA:2,3,4,5-tetrahydropyridine-2,6-dicarboxylate N-succinyltransferase | H2O + (S)-2,3,4,5-tetrahydrodipicolinate(2-) + succinyl-CoA(5-) <-> CoA + L-2-succinylamino-6-oxoheptanedioate(3-) | intracellular | 2.3.1.117 | GEM_1411 | -
N-Succinyl-L-2,6-diaminoheptanedioate:2-oxoglutarate amino-transferase | L-2-succinylamino-6-oxoheptanedioate(3-) + L-glutamate <-> N-(3-carboxylatopropionyl)-LL-2,6-diaminopimelate(2-) + 2-oxoglutarate | intracellular | 2.6.1.17 | GEM_0939 or GEM_1412 or GEM_2334 | -
L-2-aminoadipate:2-oxoglutarate aminotransferase | 2-oxoglutarate + L-2-aminoadipate <-> 2-oxoadipate(2-) + L-glutamate | intracellular | 2.6.1.39 | GEM_1057 | -
N-Succinyl-LL-2,6-diaminoheptanedioate amidohydrolase | succinate(2-) + (2S,6S)-2,6-diaminopimelic acid dizwitterion <-> N-(3-carboxylatopropionyl)-LL-2,6-diaminopimelate(2-) + H2O | intracellular | 3.5.1.18 | GEM_1409 | -
L-aspartate-4-semialdehyde hydro-lyase [adding pyruvate and cyclizing; (2S,4S)-4-hydroxy-2,3,4,5-tetrahydrodipicolinate-forming] | pyruvate + L-aspartate 4-semialdehyde <-> H(+) + H2O + (4S)-4-hydroxy-2,3,4,5-tetrahydro-(2S)-dipicolinate | intracellular | 4.3.3.-, 4.3.3.7 | GEM_0493 or GEM_1333 or GEM_1968 or GEM_3979 or GEM_5481 | -
UDP-N-acetylmuramoyl-L-alanyl-D-glutamyl-meso-2,6-diaminoheptanedioate:D-alanyl-D-alanine ligase(ADP-forming) | H(+) + UDP-N-acetylmuramoyl-L-alanyl-D-glutamyl-6-carboxy-L-lysyl-D-alanyl-D-alanine + ADP + phosphate <-> UDP-N-acetylmuramoyl-L-alanyl-D-gamma-glutamyl-meso-2,6-diaminoheptanedioate(4-) + ATP + D-alanyl-D-alanine | intracellular | 6.3.2.10, 6.3.2.15 | GEM_2963 | -
UDP-N-acetylmuramoyl-L-alanyl-D-glutamate:(L)-meso-2,6-diaminoheptanedioate gamma-ligase (ADP-forming) | H(+) + UDP-N-acetylmuramoyl-L-alanyl-D-gamma-glutamyl-meso-2,6-diaminoheptanedioate(4-) + ADP + phosphate <-> ATP + meso-2,6-diaminopimelic acid dizwitterion + UDP-N-acetylmuramoyl-L-alanyl-D-glutamate(4-) | intracellular | 6.3.2.13 | GEM_2964 | -
LL-2,6-Diaminoheptanedioate 2-epimerase | (2S,6S)-2,6-diaminopimelic acid dizwitterion <-> meso-2,6-diaminopimelic acid dizwitterion | intracellular | 5.1.1.7 | GEM_0357 | -
meso-2,6-diaminoheptanedioate carboxy-lyase (L-lysine-forming) | H(+) + meso-2,6-diaminopimelic acid dizwitterion <-> CO(2) + L-lysinium(1+) | intracellular | 4.1.1.20 | GEM_3596 | -
2-Hydroxybutane-1,2,4-tricarboxylate hydro-lyase | H2O + but-1-ene-1,2,4-tricarboxylate <-> (2R)-homocitrate | intracellular | 4.2.1.114, 4.2.1.36, 4.2.1.79 | GEM_4826 or GEM_5708 | -

Genes: GEM_1355, GEM_4807, GEM_1570, GEM_2963, GEM_0493, GEM_1333, GEM_1968, GEM_3979, GEM_5481, GEM_2870, GEM_1411, GEM_0939, GEM_1412, GEM_2334, GEM_1409, GEM_0357, GEM_3596, GEM_1057, GEM_2964, GEM_4826, GEM_5708